Cardiolipin Biosynthesis CL(i-12:0/i-12:0/15:0/23:0) (SMP0431022)

Organism: Mus musculus
Category: Metabolite Pathway / Metabolic

Description
Cardiolipin (CL) is an important component of the inner mitochondrial membrane where it constitutes about 20% of the total lipid composition. It is essential for the optimal function of numerous enzymes that are involved in mitochondrial energy metabolism (Wikipedia). Cardiolipin biosynthesis occurs mainly in the mitochondria, but there also exists an alternative synthesis route for CDP-diacylglycerol that takes place in the endoplasmic reticulum. This second route may supplement this pathway. All membrane-localized enzymes are coloured dark green in the image. First, dihydroxyacetone phosphate (or glycerone phosphate) from glycolysis is used by the cytosolic enzyme glycerol-3-phosphate dehydrogenase [NAD(+)] to synthesize sn-glycerol 3-phosphate. Second, the mitochondrial outer membrane enzyme glycerol-3-phosphate acyltransferase esterifies an acyl-group to the sn-1 position of sn-glycerol 3-phosphate to form 1-acyl-sn-glycerol 3-phosphate (lysophosphatidic acid or LPA). Third, the enzyme 1-acyl-sn-glycerol-3-phosphate acyltransferase converts LPA into phosphatidic acid (PA or 1,2-diacyl-sn-glycerol 3-phosphate) by esterifying an acyl-group to the sn-2 position of the glycerol backbone. PA is then transferred to the inner mitochondrial membrane to continue cardiolipin synthesis. Fourth, magnesium-dependent phosphatidate cytidylyltransferase catalyzes the conversion of PA into CDP-diacylglycerol. Fifth, CDP-diacylglycerol--glycerol-3-phosphate 3-phosphatidyltransferase synthesizes phosphatidylglycerophosphate (PGP). Sixth, phosphatidylglycerophosphatase and protein-tyrosine phosphatase dephosphorylates PGP to form phosphatidylglycerol (PG). Last, cardiolipin synthase catalyzes the synthesis of cardiolipin by transferring a phosphatidyl group from a second CDP-diacylglycerol to PG. It requires a divalent metal cation cofactor.

Reactions among these elements
1. Dihydroxyacetone phosphate + NADH => Glycerol 3-phosphate + NAD; enzyme: Glycerol-3-phosphate dehydrogenase [NAD(+)], cytoplasmic (Gpd1)
2. Isododecanoyl-CoA + Glycerol 3-phosphate => Coenzyme A + LysoPA(i-12:0/0:0); enzyme: Glycerol-3-phosphate acyltransferase
3. LysoPA(i-12:0/0:0) + Isododecanoyl-CoA => PA(i-12:0/i-12:0) + Coenzyme A; enzyme: 1-Acyl-sn-glycerol-3-phosphate acyltransferase epsilon
4. Cytidine triphosphate + PA(i-12:0/i-12:0) => Pyrophosphate + CDP-DG(i-12:0/i-12:0); enzyme: Phosphatidate cytidylyltransferase 2
5. CDP-DG(i-12:0/i-12:0) + Glycerol 3-phosphate => PGP(i-12:0/i-12:0) + Cytidine monophosphate; enzyme: CDP-diacylglycerol--glycerol-3-phosphate 3-phosphatidyltransferase, mitochondrial

Proteins
Glycerol-3-phosphate dehydrogenase [NAD(+)], cytoplasmic (Gpd1, P13707); Glycerol-3-phosphate dehydrogenase [NAD(+)], cytoplasmic (Gpd1, Q5DTS5); 1-Acyl-sn-glycerol-3-phosphate acyltransferase epsilon (Agpat5, Q9D1E8); 1-acyl-sn-glycerol-3-phosphate acyltransferase epsilon (Agpat5, Q8CGN6); Phosphatidate cytidylyltransferase 2 (Cds2, Q99L43); Phosphatidate cytidylyltransferase 2 (Cds2, Q6NSU1); CDP-diacylglycerol--glycerol-3-phosphate 3-phosphatidyltransferase, mitochondrial (Pgs1, Q8BHF7); CDP-diacylglycerol--glycerol-3-phosphate 3-phosphatidyltransferase, mitochondrial (Pgs1, Q8R4R7); Phosphatidylglycerophosphatase and protein-tyrosine phosphatase 1 (Ptpmt1, Q66GT5); Phosphatidylglycerophosphatase and protein-tyrosine phosphatase 1 (Ptpmt1, Q9D622); Glycerol-3-phosphate acyltransferase; Cardiolipin synthase

Genes in the diagram
Gpam, Crls1

Metabolites
CDP-DG(i-12:0/i-12:0); Coenzyme A; Cytidine monophosphate; Cytidine triphosphate; Dihydroxyacetone phosphate; Glycerol 3-phosphate; Hydrogen Ion; Isododecanoyl-CoA; LysoPA(i-12:0/0:0); NAD; NADH; PA(i-12:0/i-12:0); PG(16:0/16:0); PGP(i-12:0/i-12:0); Phosphate; Pyrophosphate; Water

References
PMID 3027100, PMID 3755721, PMID 3015943, PMID 1721057, PMID 16682971, PMID 16141072